Citric Acid Cycle in an organism or community that the file does not name
Subsystem of Model Exported from COBRA Toolbox (Omid-SH/QFCA_metabolic-network), a genome-scale metabolic model of an organism or community that the file does not name. It holds 19 reactions.
The model file names no subsystems; reactions are grouped by the subsystem or pathway that their identifiers have in BiGG, VMH, KEGG or MetaCyc, so a group may be only a fragment of its pathway.

1. ACONTa_f (ACONTa_f_f), EC 4.2.1.3
   Citrate -> H2O + acon-C  (cytosol)

2. ACONTb_f (ACONTb_f_f), EC 4.2.1.3
   H2O + acon-C -> Isocitrate  (cytosol)

3. ICDHyr_f (ICDHyr_f_f), EC 1.1.1.42
   NADP+ + Isocitrate -> NADPH + CO2 + 2-Oxoglutarate  (cytosol)

4. 2-Oxogluterate dehydrogenase (AKGDH), EC 1.2.1.52, 1.2.4.2, 1.8.1.4
   NAD+ + 2-Oxoglutarate + CoA -> NADH + CO2 + Succinyl-CoA  (cytosol)

5. SUCOAS_f (SUCOAS_f_b), EC 6.2.1.5
   ADP C10H12N5O10P2 + Phosphate + Succinyl-CoA -> ATP C10H12N5O13P3 + CoA + Succinate  (cytosol)

6. SUCOAS_f (SUCOAS_f_f), EC 6.2.1.5
   ATP C10H12N5O13P3 + CoA + Succinate -> ADP C10H12N5O10P2 + Phosphate + Succinyl-CoA  (cytosol)

7. ICDHyr_f (ICDHyr_f_b), EC 1.1.1.42
   NADPH + CO2 + 2-Oxoglutarate -> NADP+ + Isocitrate  (cytosol)

8. ACONTb_f (ACONTb_f_b), EC 4.2.1.3
   Isocitrate -> H2O + acon-C  (cytosol)

9. ACONTa_f (ACONTa_f_b), EC 4.2.1.3
   H2O + acon-C -> Citrate  (cytosol)

10. Citrate lyase (CITL), EC 4.1.3.6
   Citrate -> Acetate + Oxaloacetate  (cytosol)

11. Citrate synthase (CS), EC 2.3.3.1, 2.3.3.16, 2.3.3.3
   H2O + Acetyl-CoA + Oxaloacetate -> H+ + CoA + Citrate  (cytosol)

12. MDH_f (MDH_f_b), EC 1.1.1.299, 1.1.1.37
   H+ + NADH + Oxaloacetate -> NAD+ + mal-L  (cytosol)

13. MDH_f (MDH_f_f), EC 1.1.1.299, 1.1.1.37
   NAD+ + mal-L -> H+ + NADH + Oxaloacetate  (cytosol)

14. Malate dehydrogenase (ubiquinone 8 as acceptor) (MDH2)
   Ubiquinone-8 + mal-L -> Ubiquinol-8 + Oxaloacetate  (cytosol)

15. Malate dehydrogenase (menaquinone 8 as acceptor) (MDH3)
   Menaquinone 8 + mal-L -> Menaquinol 8 + Oxaloacetate  (cytosol)

16. Fumarate reductase (FRD2)
   Fumarate + Menaquinol 8 -> Menaquinone 8 + Succinate  (cytosol)

17. FUM_f (FUM_f_b), EC 4.2.1.2
   mal-L -> H2O + Fumarate  (cytosol)

18. Fumarate reductase (FRD3), EC 1.3.99.1
   Fumarate + 2-Demethylmenaquinol 8 -> Succinate + 2-Demethylmenaquinone 8  (cytosol)

19. FUM_f (FUM_f_f), EC 4.2.1.2
   H2O + Fumarate -> mal-L  (cytosol)